One subsystem of NT5007 (franciscozorrilla/melanie_screen_GEMs), a genome-scale metabolic model of an organism or community that the file does not name: 119 reactions and 42 genes.
The model file names no subsystems; reactions are grouped by the subsystem or pathway that their identifiers have in BiGG, VMH, KEGG or MetaCyc, so a group may be only a fragment of its pathway.

1. 2',3'-cyclic-nucleotide phosphodiesterase (UMP) (periplasm), EC 3.1.4.16
   2',3'-Cyclic UMP + H2O -> 3'-UMP + H+  (periplasm)
   Genes: NZ_WBOA01000001_1_670

2. 3'-nucleotidase (UMP) (periplasm), EC 3.1.3.6
   3'-UMP + H2O -> Phosphate + Uridine  (periplasm)
   Genes: NZ_WBOA01000001_1_670

3. 2',3'-cyclic-nucleotide phosphodiesterase (CMP) (periplasm), EC 3.1.4.16
   2',3'-Cyclic CMP + H2O -> 3'-cmp + H+  (periplasm)
   Genes: NZ_WBOA01000001_1_670

4. 3'-nucleotidase (CMP) (periplasm), EC 3.1.3.6
   3'-cmp + H2O -> Cytidine + Phosphate  (periplasm)
   Genes: NZ_WBOA01000001_1_670

5. 2',3'-cyclic-nucleotide phosphodiesterase (AMP) (periplasm), EC 3.1.4.16
   2',3'-Cyclic AMP + H2O -> 3'-AMP + H+  (periplasm)
   Genes: NZ_WBOA01000001_1_670

6. 3'-nucleotidase (AMP) (periplasm), EC 3.1.3.6
   3'-AMP + H2O -> Adenosine + Phosphate  (periplasm)
   Genes: NZ_WBOA01000001_1_670

7. 2',3'-cyclic-nucleotide phosphodiesterase (GMP) (periplasm), EC 3.1.4.16
   2',3'-Cyclic GMP + H2O -> 3'-GMP + H+  (periplasm)
   Genes: NZ_WBOA01000001_1_670

8. 3'-nucleotidase (GMP) (periplasm), EC 3.1.3.6
   3'-GMP + H2O -> Guanosine + Phosphate  (periplasm)
   Genes: NZ_WBOA01000001_1_670

9. Adenylate kinase, EC 2.7.4.3
   AMP + ATP <-> 2 ADP  (cytosol)
   Genes: NZ_WBOA01000002_1_99

10. Adentylate kinase (GTP), EC 2.7.4.4
   AMP + GTP <-> ADP + GDP  (cytosol)

11. ADPribose diphosphatase, EC 3.6.1.13
   ADPribose + H2O -> AMP + 2 H+ + Alpha-D-Ribose 5-phosphate  (cytosol)
   Genes: NZ_WBOA01000001_1_359 or NZ_WBOA01000001_1_603

12. ATP amine hydrolysis (spontaneous), EC 3.5.4.18
   ATP + H+ + H2O -> ITP + Ammonium  (cytosol)
   Genes: none (spontaneous)

13. Adentylate kinase (ITP)
   AMP + ITP <-> ADP + IDP  (cytosol)

14. Nucleoside-triphosphatase (ITP), EC 3.6.1.5
   H2O + ITP -> H+ + IDP + Phosphate  (cytosol)
   Genes: NZ_WBOA01000001_1_781

15. Nucleoside triphosphate pyrophosphorylase (itp), EC 3.6.1.8
   H2O + ITP -> H+ + IMP + Diphosphate  (cytosol)
   Genes: NZ_WBOA01000005_1_19

16. Cytosine deaminase, EC 3.5.4.1
   Cytosine + H+ + H2O -> Ammonium + Uracil  (cytosol)

17. Deoxyuridine phosphorylase, EC 2.4.2.4
   Deoxyuridine + Phosphate <-> 2-Deoxy-D-ribose 1-phosphate + Uracil  (cytosol)

18. Purine-nucleoside phosphorylase (Deoxyadenosine), EC 2.4.2.1
   Deoxyadenosine + Phosphate <-> 2-Deoxy-D-ribose 1-phosphate + Adenine  (cytosol)

19. Purine-nucleoside phosphorylase (Deoxyguanosine), EC 2.4.2.4
   Deoxyguanosine + Phosphate <-> 2-Deoxy-D-ribose 1-phosphate + Guanine  (cytosol)

20. Purine-nucleoside phosphorylase (Deoxyinosine), EC 2.4.2.4
   Deoxyinosine + Phosphate <-> 2-Deoxy-D-ribose 1-phosphate + Hypoxanthine  (cytosol)

21. Thymidine phosphorylase, EC 2.4.2.4
   Phosphate + Thymidine <-> 2-Deoxy-D-ribose 1-phosphate + Thymine  (cytosol)

22. Hypoxanthine phosphoribosyltransferase (Hypoxanthine), EC 2.4.2.8
   Hypoxanthine + 5-Phospho-alpha-D-ribose 1-diphosphate -> IMP + Diphosphate  (cytosol)
   Genes: NZ_WBOA01000001_1_1077 or NZ_WBOA01000001_1_982

23. Guanine phosphoribosyltransferase, EC 2.4.2.8
   Guanine + 5-Phospho-alpha-D-ribose 1-diphosphate -> GMP + Diphosphate  (cytosol)
   Genes: NZ_WBOA01000001_1_719 or NZ_WBOA01000001_1_982

24. Guanylate kinase (GMP:ATP), EC 2.7.4.8
   ATP + GMP <-> ADP + GDP  (cytosol)
   Genes: NZ_WBOA01000001_1_788 or NZ_WBOA01000003_1_94

25. 5'-nucleotidase (GMP), EC 3.1.3.5
   GMP + H2O -> Guanosine + Phosphate  (cytosol)
   Genes: NZ_WBOA01000001_1_670

26. Guanosine kinase, EC 2.7.1.73
   ATP + Guanosine -> ADP + GMP + H+  (cytosol)

27. Purine-nucleoside phosphorylase (Guanosine), EC 2.4.2.15
   Guanosine + Phosphate <-> Guanine + Alpha-D-Ribose 1-phosphate  (cytosol)

28. Purine-nucleoside phosphorylase (Adenosine), EC 2.4.2.1
   Adenosine + Phosphate <-> Adenine + Alpha-D-Ribose 1-phosphate  (cytosol)

29. Adenine phosphoribosyltransferase, EC 2.4.2.8
   Adenine + 5-Phospho-alpha-D-ribose 1-diphosphate -> AMP + Diphosphate  (cytosol)
   Genes: NZ_WBOA01000001_1_719 or NZ_WBOA01000002_1_197

30. Purine-nucleoside phosphorylase (Xanthosine), EC 2.4.2.1
   Phosphate + Xanthosine <-> Alpha-D-Ribose 1-phosphate + Xanthine  (cytosol)

31. Pyrimidine-nucleoside phosphorylase (uracil), EC 2.4.2.3
   Phosphate + Uridine <-> Alpha-D-Ribose 1-phosphate + Uracil  (cytosol)

32. Uracil phosphoribosyltransferase, EC 2.4.2.9
   5-Phospho-alpha-D-ribose 1-diphosphate + Uracil -> Diphosphate + UMP  (cytosol)
   Genes: NZ_WBOA01000001_1_307 or NZ_WBOA01000001_1_461 or NZ_WBOA01000001_1_466

33. 5'-nucleotidase (UMP), EC 3.1.3.5
   H2O + UMP -> Phosphate + Uridine  (cytosol)
   Genes: NZ_WBOA01000001_1_670 or NZ_WBOA01000002_1_379

34. Uridine kinase  ATPUridine, EC 2.7.1.48
   ATP + Uridine -> ADP + H+ + UMP  (cytosol)
   Genes: NZ_WBOA01000001_1_1011

35. UMP kinase, EC 2.7.4.4
   ATP + UMP <-> ADP + UDP  (cytosol)
   Genes: NZ_WBOA01000001_1_656 or NZ_WBOA01000001_1_743

36. Uridine kinase (GTP:Uridine), EC 2.7.1.48
   GTP + Uridine -> GDP + H+ + UMP  (cytosol)
   Genes: NZ_WBOA01000001_1_1011

37. Xanthine dehydrogenase, EC 1.17.1.4
   H2O + NAD+ + Xanthine -> H+ + NADH + Urate  (cytosol)

38. Xanthine phosphoribosyltransferase, EC 2.4.2.8
   5-Phospho-alpha-D-ribose 1-diphosphate + Xanthine -> Diphosphate + Xanthosine 5'-phosphate  (cytosol)
   Genes: NZ_WBOA01000002_1_178

39. 5'-nucleotidase (XMP), EC 3.1.3.5
   H2O + Xanthosine 5'-phosphate -> Phosphate + Xanthosine  (cytosol)
   Genes: NZ_WBOA01000001_1_670

40. Xanthosine hydrolase, EC 3.2.2.1
   H2O + Xanthosine -> D-Ribose + Xanthine  (cytosol)
   Genes: NZ_WBOA01000001_1_990

41. Cytidylate kinase (CMP), EC 2.7.4.25
   ATP + CMP <-> ADP + CDP  (cytosol)
   Genes: NZ_WBOA01000001_1_656

42. Nucleoside-diphosphate kinase (ATP:CDP), EC 2.7.4.6
   ATP + CDP <-> ADP + CTP  (cytosol)

43. Nucleoside-triphosphatase (CTP), EC 3.6.1.5
   CTP + H2O -> CDP + H+ + Phosphate  (cytosol)
   Genes: NZ_WBOA01000001_1_781

44. Ribonucleoside-diphosphate reductase (CDP), EC 1.17.4.1
   CDP + Reduced thioredoxin -> DCDP + H2O + Oxidized thioredoxin  (cytosol)
   Genes: NZ_WBOA01000001_1_121 or NZ_WBOA01000003_1_89 or NZ_WBOA01000003_1_90 or NZ_WBOA01000005_1_22

45. Cytidylate kinase (dCMP), EC 2.7.4.25
   ATP + DCMP <-> ADP + DCDP  (cytosol)
   Genes: NZ_WBOA01000001_1_656

46. Ribonucleoside-diphosphate reductase (CDP) (glutaredoxin)
   CDP + Glutaredoxin (reduced) -> DCDP + Glutaredoxin (oxidized) + H2O  (cytosol)
   Genes: NZ_WBOA01000003_1_89

47. Nucleoside triphosphate pyrophosphorylase (ctp), EC 3.6.1.8
   CTP + H2O -> CMP + H+ + Diphosphate  (cytosol)
   Genes: NZ_WBOA01000001_1_686

48. Ribonucleoside triphosphate reductase  CTP, EC 1.17.4.2
   CTP + Reduced thioredoxin -> DCTP + H2O + Oxidized thioredoxin  (cytosol)
   Genes: NZ_WBOA01000001_1_121 or NZ_WBOA01000001_1_56 or NZ_WBOA01000002_1_266

49. Nucleoside triphosphate pyrophosphorylase (dctp), EC 3.6.1.65
   DCTP + H2O -> DCMP + H+ + Diphosphate  (cytosol)
   Genes: NZ_WBOA01000001_1_686

50. 5'-nucleotidase (dCMP), EC 3.1.3.89
   DCMP + H2O -> Deoxycytidine + Phosphate  (cytosol)
   Genes: NZ_WBOA01000001_1_670

51. Deoxycytidine deaminase, EC 3.5.4.5
   Deoxycytidine + H+ + H2O -> Deoxyuridine + Ammonium  (cytosol)

52. Deoxyuridine kinase (ATP:Deoxyuridine), EC 2.7.1.21
   ATP + Deoxyuridine -> ADP + DUMP + H+  (cytosol)
   Genes: NZ_WBOA01000001_1_303

53. 5'-nucleotidase (dUMP), EC 3.1.3.89
   DUMP + H2O -> Deoxyuridine + Phosphate  (cytosol)
   Genes: NZ_WBOA01000001_1_670 or NZ_WBOA01000002_1_379

54. Thymidylate synthase, EC 2.1.1.45
   DUMP + 5,10-Methylenetetrahydrofolate -> 7,8-Dihydrofolate + DTMP  (cytosol)
   Genes: NZ_WBOA01000001_1_716

55. DTMP kinase, EC 2.7.4.9
   ATP + DTMP <-> ADP + DTDP  (cytosol)
   Genes: NZ_WBOA01000002_1_39

56. Nucleoside-diphosphate kinase (ATP:dTDP), EC 2.7.4.6
   ATP + DTDP <-> ADP + DTTP  (cytosol)

57. 5'-nucleotidase (dTMP), EC 3.1.3.89
   DTMP + H2O -> Phosphate + Thymidine  (cytosol)
   Genes: NZ_WBOA01000001_1_670 or NZ_WBOA01000002_1_379

58. Thymidine kinase (ATP:thymidine), EC 2.7.1.21
   ATP + Thymidine -> ADP + DTMP + H+  (cytosol)
   Genes: NZ_WBOA01000001_1_303

59. Uridylate kinase (dUMP), EC 2.7.4.9
   ATP + DUMP <-> ADP + DUDP  (cytosol)
   Genes: NZ_WBOA01000001_1_656 or NZ_WBOA01000001_1_743 or NZ_WBOA01000002_1_39

60. Nucleoside-diphosphate kinase (ATP:dUDP), EC 2.7.4.6
   ATP + DUDP <-> ADP + DUTP  (cytosol)

61. DUTP diphosphatase, EC 3.6.1.23
   DUTP + H2O -> DUMP + H+ + Diphosphate  (cytosol)
   Genes: NZ_WBOA01000002_1_75

62. Ribonucleoside-triphosphate reductase (CTP) (flavodoxin)
   CTP + Flavodoxin (reduced) - obsolete -> DCTP + H2O + Flavodoxin (oxidized) - obsolete  (cytosol)
   Genes: NZ_WBOA01000002_1_265

63. Ribonucleoside-triphosphate reductase (CTP) (flavodoxin)
   CTP + 2 Flavodoxin reduced + 2 H+ -> DCTP + 2 Flavodoxin semi oxidized + H2O  (cytosol)
   Genes: NZ_WBOA01000002_1_265

64. Deoxyadenylate kinase, EC 2.7.4.3
   ATP + DAMP <-> ADP + DADP  (cytosol)
   Genes: NZ_WBOA01000001_1_639 or NZ_WBOA01000002_1_99

65. Diguanylate cyclase
   2 GTP -> 2 Diphosphate + Cyclic diguanosine monophosphate  (cytosol)
   Genes: NZ_WBOA01000001_1_157 or NZ_WBOA01000001_1_904 or NZ_WBOA01000002_1_149

66. GTP amine hydrolysis (spontaneous)
   GTP + H+ + H2O -> Ammonium + XTP  (cytosol)
   Genes: none (spontaneous)

67. Nucleoside triphosphate pyrophosphorylase (xtp), EC 3.6.1.66
   H2O + XTP -> H+ + Diphosphate + Xanthosine 5'-phosphate  (cytosol)
   Genes: NZ_WBOA01000005_1_19

68. Linear diguanylate phosphodiesterase
   H2O + 5-Phosphoguanylyl(3->5)guanosine -> 2 GMP + H+  (cytosol)

69. Malonic semialdehyde reductase, EC 1.1.1.298
   H+ + Malonate semialdehyde + NADPH -> 3-Hydroxypropanoate + NADP+  (cytosol)
   Genes: NZ_WBOA01000001_1_673

70. Nucleoside-diphosphate kinase (ATP:GDP), EC 2.7.4.6
   ATP + GDP <-> ADP + GTP  (cytosol)

71. Nucleoside-diphosphate kinase (ATP:UDP), EC 2.7.4.6
   ATP + UDP <-> ADP + UTP  (cytosol)

72. Ribonucleoside triphosphate reductase  UTP, EC 1.17.4.2
   Reduced thioredoxin + UTP -> DUTP + H2O + Oxidized thioredoxin  (cytosol)
   Genes: NZ_WBOA01000001_1_121 or NZ_WBOA01000001_1_56 or NZ_WBOA01000002_1_266

73. Ribonucleoside-triphosphate reductase (UTP) (flavodoxin)
   UTP + Flavodoxin (reduced) - obsolete -> DUTP + H2O + Flavodoxin (oxidized) - obsolete  (cytosol)
   Genes: NZ_WBOA01000002_1_265

74. Ribonucleoside-triphosphate reductase (UTP) (flavodoxin)
   2 Flavodoxin reduced + 2 H+ + UTP -> DUTP + 2 Flavodoxin semi oxidized + H2O  (cytosol)
   Genes: NZ_WBOA01000002_1_265

75. Nicotinate-nucleotide adenylyltransferase, EC 2.7.7.18
   ATP + H+ + Nicotinate D-ribonucleotide <-> Deamino-NAD+ + Diphosphate  (cytosol)
   Genes: NZ_WBOA01000001_1_152

76. 5'-nucleotidase (XMP), EC 3.1.3.5
   H2O + Xanthosine 5'-phosphate -> Phosphate + Xanthosine  (periplasm)
   Genes: NZ_WBOA01000001_1_484

77. 5'-nucleotidase (IMP), EC 3.1.3.5
   H2O + IMP -> Inosine + Phosphate  (periplasm)
   Genes: NZ_WBOA01000001_1_484

78. 5'-nucleotidase (UMP), EC 3.1.3.5
   H2O + UMP -> Phosphate + Uridine  (periplasm)
   Genes: NZ_WBOA01000001_1_484

79. 5'-nucleotidase (dCMP), EC 3.1.3.89
   DCMP + H2O -> Deoxycytidine + Phosphate  (periplasm)
   Genes: NZ_WBOA01000001_1_484

80. 5'-nucleotidase (CMP), EC 3.1.3.91
   CMP + H2O -> Cytidine + Phosphate  (cytosol)
   Genes: NZ_WBOA01000001_1_670

81. ATP:cytidine 5'-phosphotransferase, EC 2.7.1.48
   ATP + Cytidine -> ADP + CMP + H+  (cytosol)
   Genes: NZ_WBOA01000001_1_1011

82. Cytidine kinase (GTP), EC 2.7.1.48
   Cytidine + GTP -> CMP + GDP + H+  (cytosol)
   Genes: NZ_WBOA01000001_1_1011

83. 5'-nucleotidase (CMP), EC 3.1.3.91
   CMP + H2O -> Cytidine + Phosphate  (periplasm)
   Genes: NZ_WBOA01000001_1_484

84. 5'-nucleotidase (dTMP), EC 3.1.3.89
   DTMP + H2O -> Phosphate + Thymidine  (periplasm)
   Genes: NZ_WBOA01000001_1_484

85. 5'-nucleotidase (dAMP), EC 3.1.3.89
   DAMP + H2O -> Deoxyadenosine + Phosphate  (cytosol)
   Genes: NZ_WBOA01000001_1_670

86. Deoxyadenosine deaminase, EC 3.5.4.4
   Deoxyadenosine + H+ + H2O -> Deoxyinosine + Ammonium  (cytosol)
   Genes: NZ_WBOA01000001_1_149

87. 5'-nucleotidase (dAMP), EC 3.1.3.89
   DAMP + H2O -> Deoxyadenosine + Phosphate  (periplasm)
   Genes: NZ_WBOA01000001_1_484

88. 5'-nucleotidase (AMP), EC 3.1.3.5
   AMP + H2O -> Adenosine + Phosphate  (cytosol)
   Genes: NZ_WBOA01000001_1_670

89. Adenosine deaminase, EC 3.5.4.4
   Adenosine + H+ + H2O -> Inosine + Ammonium  (cytosol)
   Genes: NZ_WBOA01000001_1_149

90. Inosine hydrolase, EC 3.2.2.8
   H2O + Inosine -> Hypoxanthine + D-Ribose  (cytosol)
   Genes: NZ_WBOA01000001_1_990

91. Adenosine kinase, EC 2.7.1.74
   Adenosine + ATP -> ADP + AMP + H+  (cytosol)
   Genes: NZ_WBOA01000002_1_441

92. 5'-nucleotidase (AMP), EC 3.1.3.5
   AMP + H2O -> Adenosine + Phosphate  (periplasm)
   Genes: NZ_WBOA01000001_1_484

93. 5'-nucleotidase (dGMP), EC 3.1.3.89
   DGMP + H2O -> Deoxyguanosine + Phosphate  (periplasm)
   Genes: NZ_WBOA01000001_1_484

94. 5'-nucleotidase (GMP), EC 3.1.3.5
   GMP + H2O -> Guanosine + Phosphate  (periplasm)
   Genes: NZ_WBOA01000001_1_484

95. Nucleoside-triphosphatase (GTP), EC 3.6.5.6
   GTP + H2O -> GDP + H+ + Phosphate  (cytosol)
   Genes: NZ_WBOA01000001_1_781

96. Nucleoside triphosphate tripolyhydrolase
   GTP + H2O -> Guanosine + Inorganic triphosphate  (cytosol)

97. 3',5'-cyclic-nucleotide phosphodiesterase, EC 3.1.4.53
   CAMP + H2O -> AMP + H+  (cytosol)

98. Pyruvate kinase(2), EC 2.7.1.40
   H+ + Phosphoenolpyruvate + UDP -> Pyruvate + UTP  (cytosol)

99. Pyruvate kinase(3), EC 2.7.1.40
   GDP + H+ + Phosphoenolpyruvate -> GTP + Pyruvate  (cytosol)

100. Ribonucleoside-diphosphate reductase (ADP), EC 1.17.4.1
   ADP + Reduced thioredoxin -> DADP + H2O + Oxidized thioredoxin  (cytosol)
   Genes: NZ_WBOA01000001_1_121 or NZ_WBOA01000003_1_89 or NZ_WBOA01000003_1_90 or NZ_WBOA01000005_1_22

101. Ribonucleoside-diphosphate reductase (ADP) (glutaredoxin)
   ADP + Glutaredoxin (reduced) -> DADP + Glutaredoxin (oxidized) + H2O  (cytosol)
   Genes: NZ_WBOA01000003_1_89

102. Ribonucleoside-diphosphate reductase (GDP), EC 1.17.4.1
   GDP + Reduced thioredoxin -> DGDP + H2O + Oxidized thioredoxin  (cytosol)
   Genes: NZ_WBOA01000001_1_121 or NZ_WBOA01000003_1_89 or NZ_WBOA01000003_1_90 or NZ_WBOA01000005_1_22

103. Deoxyguanylate kinase (dGMP:ATP), EC 2.7.4.8
   ATP + DGMP <-> ADP + DGDP  (cytosol)
   Genes: NZ_WBOA01000001_1_788 or NZ_WBOA01000003_1_94

104. Nucleoside-diphosphate kinase (ATP:dGDP), EC 2.7.4.6
   ATP + DGDP <-> ADP + DGTP  (cytosol)

105. Nucleoside triphosphate pyrophosphorylase (dgtp), EC 3.6.1.19
   DGTP + H2O -> DGMP + H+ + Diphosphate  (cytosol)

106. 5'-nucleotidase (dGMP), EC 3.1.3.89
   DGMP + H2O -> Deoxyguanosine + Phosphate  (cytosol)
   Genes: NZ_WBOA01000001_1_670

107. Nucleoside triphosphate tripolyhydrolase, EC 3.1.5.1
   DGTP + H2O -> Deoxyguanosine + Inorganic triphosphate  (cytosol)

108. Ribonucleoside-diphosphate reductase (GDP) (glutaredoxin)
   GDP + Glutaredoxin (reduced) -> DGDP + Glutaredoxin (oxidized) + H2O  (cytosol)
   Genes: NZ_WBOA01000003_1_89

109. Ribonucleoside-diphosphate reductase (UDP), EC 1.17.4.1
   Reduced thioredoxin + UDP -> DUDP + H2O + Oxidized thioredoxin  (cytosol)
   Genes: NZ_WBOA01000001_1_121 or NZ_WBOA01000003_1_89 or NZ_WBOA01000003_1_90 or NZ_WBOA01000005_1_22

110. Ribonucleoside-diphosphate reductase (UDP) (glutaredoxin)
   Glutaredoxin (reduced) + UDP -> DUDP + Glutaredoxin (oxidized) + H2O  (cytosol)
   Genes: NZ_WBOA01000003_1_89

111. Ribonucleoside triphosphate reductase  ATP, EC 1.17.4.2
   ATP + Reduced thioredoxin -> DATP + H2O + Oxidized thioredoxin  (cytosol)
   Genes: NZ_WBOA01000001_1_121 or NZ_WBOA01000001_1_56 or NZ_WBOA01000002_1_266

112. DATP amine hydrolysis (spontaneous)
   DATP + H+ + H2O -> DITP + Ammonium  (cytosol)
   Genes: none (spontaneous)

113. Nucleoside triphosphate pyrophosphorylase (ditp), EC 3.6.1.66
   DITP + H2O -> DIMP + H+ + Diphosphate  (cytosol)
   Genes: NZ_WBOA01000005_1_19

114. 5'-nucleotidase (dIMP)
   DIMP + H2O -> Deoxyinosine + Phosphate  (cytosol)

115. Ribonucleoside-triphosphate reductase (ATP) (flavodoxin)
   ATP + Flavodoxin (reduced) - obsolete -> DATP + H2O + Flavodoxin (oxidized) - obsolete  (cytosol)
   Genes: NZ_WBOA01000002_1_265

116. Ribonucleoside-triphosphate reductase (ATP) (flavodoxin)
   ATP + 2 Flavodoxin reduced + 2 H+ -> DATP + 2 Flavodoxin semi oxidized + H2O  (cytosol)
   Genes: NZ_WBOA01000002_1_265

117. Ribonucleoside triphosphate reductase  GTP, EC 1.17.4.2
   GTP + Reduced thioredoxin -> DGTP + H2O + Oxidized thioredoxin  (cytosol)
   Genes: NZ_WBOA01000001_1_121 or NZ_WBOA01000001_1_56 or NZ_WBOA01000002_1_266

118. Ribonucleoside-triphosphate reductase (GTP) (flavodoxin)
   GTP + Flavodoxin (reduced) - obsolete -> DGTP + H2O + Flavodoxin (oxidized) - obsolete  (cytosol)
   Genes: NZ_WBOA01000002_1_265

119. Ribonucleoside-triphosphate reductase (GTP) (flavodoxin)
   2 Flavodoxin reduced + GTP + 2 H+ -> DGTP + 2 Flavodoxin semi oxidized + H2O  (cytosol)
   Genes: NZ_WBOA01000002_1_265

Genes: NZ_WBOA01000001_1_670, NZ_WBOA01000001_1_149, NZ_WBOA01000002_1_99, NZ_WBOA01000002_1_441, NZ_WBOA01000001_1_359, NZ_WBOA01000001_1_603, NZ_WBOA01000001_1_719, NZ_WBOA01000002_1_197, NZ_WBOA01000001_1_1011, NZ_WBOA01000001_1_656, NZ_WBOA01000001_1_639, NZ_WBOA01000001_1_788, NZ_WBOA01000003_1_94, NZ_WBOA01000001_1_157, NZ_WBOA01000001_1_904, NZ_WBOA01000002_1_149, NZ_WBOA01000002_1_39, NZ_WBOA01000001_1_303, NZ_WBOA01000002_1_75, NZ_WBOA01000001_1_982, NZ_WBOA01000001_1_1077, NZ_WBOA01000001_1_990, NZ_WBOA01000001_1_673, NZ_WBOA01000001_1_152, NZ_WBOA01000002_1_379, NZ_WBOA01000001_1_484, NZ_WBOA01000001_1_781, NZ_WBOA01000005_1_19, NZ_WBOA01000001_1_686, NZ_WBOA01000001_1_121, NZ_WBOA01000003_1_89, NZ_WBOA01000003_1_90, NZ_WBOA01000005_1_22, NZ_WBOA01000001_1_56, NZ_WBOA01000002_1_266, NZ_WBOA01000002_1_265, NZ_WBOA01000001_1_716, NZ_WBOA01000001_1_743, NZ_WBOA01000001_1_307, NZ_WBOA01000001_1_461, NZ_WBOA01000001_1_466, NZ_WBOA01000002_1_178

Subsystem: Nucleotide Salvage Pathway